Path2Models BMID000000142097: Galactose metabolism
Organism: Sulfolobus acidocaldarius N8
3 reactions and 3 genes.
The model assigns no subsystems; reactions are grouped by the KEGG pathway of their KEGG reaction, so a group may be only a fragment of its pathway. Arrows are two-way because the pipeline did not curate directions.

1. alpha-D-Glucose 1-phosphate 1,6-phosphomutase (MNXR34277_i), EC 5.4.2.10, 5.4.2.2, 5.4.2.5, 5.4.2.6, 5.4.2.8
   alpha-D-glucose 6-phosphate(2-) <=> alpha-D-glucose 1-phosphate(2-)  (intracellular)
   Genes: glmM

2. sucrose glucohydrolase (MNXR55928_i), EC 3.2.1.10, 3.2.1.20, 3.2.1.26, 3.2.1.48
   sucrose + H2O <=> beta-D-fructofuranose + D-glucopyranose  (intracellular)
   Genes: malA

3. UDP-glucose 4-epimerase (MNXR55998_i), EC 5.1.3.2
   UDP-D-glucose(2-) <=> UDP-alpha-D-galactose  (intracellular)
   Genes: SACN8_RS03645